A KEGG organism pathway
Organism: Algihabitans albus (Prokaryotes > Bacteria > Alphaproteobacteria > Algihabitans)
The steps and any description are KEGG's general ones. This genome's genes are matched to them by orthology.
Only part of this genome's gene assignments is listed here.

[Reaction sequence 1]
Step 1: ADP => dADP. dADP + Thioredoxin disulfide + H2O <=> Thioredoxin + ADP (R02017, EC 1.17.4.1). Catalysed by ribonucleoside-diphosphate reductase alpha chain: ABWI00_01300, ABWI00_10250, ABWI00_19245; ribonucleoside-diphosphate reductase beta chain: ABWI00_11575.
Step 2: dADP <=> dATP. ATP + dADP <=> ADP + dATP (R01137, EC 2.7.4.6). Catalysed by nucleoside-diphosphate kinase: ndk (ABWI00_07795).
Step 3: New starting compound: GDP => dGDP. dGDP + Thioredoxin disulfide + H2O <=> GDP + Thioredoxin (R02019, EC 1.17.4.1). Catalysed by ribonucleoside-diphosphate reductase alpha chain: ABWI00_01300, ABWI00_10250, ABWI00_19245; ribonucleoside-diphosphate reductase beta chain: ABWI00_11575.
Step 4: dGDP <=> dGTP. ATP + dGDP <=> ADP + dGTP (R01857, EC 2.7.4.6). Catalysed by nucleoside-diphosphate kinase: ndk.
Step 5: New starting compound: CDP => dCDP. dCDP + Thioredoxin disulfide + H2O <=> Thioredoxin + CDP (R02024, EC 1.17.4.1). Catalysed by ribonucleoside-diphosphate reductase alpha chain: ABWI00_01300, ABWI00_10250, ABWI00_19245; ribonucleoside-diphosphate reductase beta chain: ABWI00_11575.
Step 6: dCDP <=> dCTP. ATP + dCDP <=> ADP + dCTP (R02326, EC 2.7.4.6). Catalysed by nucleoside-diphosphate kinase: ndk.
Step 7: New starting compound: UDP <=> dUDP. dUDP + Thioredoxin disulfide + H2O <=> Thioredoxin + UDP (R02018, EC 1.17.4.1). Catalysed by ribonucleoside-diphosphate reductase alpha chain: ABWI00_01300, ABWI00_10250, ABWI00_19245; ribonucleoside-diphosphate reductase beta chain: ABWI00_11575.
Step 8: dUDP <=> dUTP. ATP + dUDP <=> ADP + dUTP (R02331, EC 2.7.4.6). Catalysed by nucleoside-diphosphate kinase: ndk.

[Reaction sequence 2]
Step 1: UDP <=> dUDP. Reaction R02018 (ABWI00_01300, ABWI00_10250, ABWI00_19245, ABWI00_11575), as in step 7 of reaction sequence 1.
Step 2: dUDP <=> dUTP. Reaction R02331 (ndk), as in step 8 of reaction sequence 1.
Step 3: dUTP => dUMP. dUTP + H2O <=> dUMP + Diphosphate (R02100, EC 3.6.1.23). Catalysed by dUTP diphosphatase: dut (ABWI00_17195).
Step 4: dUMP => dTMP. 5,10-Methylenetetrahydrofolate + dUMP + NADPH + H+ <=> Tetrahydrofolate + dTMP + NADP+ (R06613, EC 2.1.1.148). Catalysed by thymidylate synthase (FAD): thyX (ABWI00_18660).
Step 5: dTMP => dTDP. ATP + dTMP <=> ADP + dTDP (R02094, EC 2.7.4.9). Catalysed by dTMP kinase: tmk (ABWI00_05870).
Step 6: dTDP <=> dTTP. ATP + dTDP <=> ADP + dTTP (R02093, EC 2.7.4.6). Catalysed by nucleoside-diphosphate kinase: ndk.

[Reaction sequence 3]
Step 1: IMP => Xanthosine 5'-phosphate. IMP + NAD+ + H2O <=> Xanthosine 5'-phosphate + NADH + H+ (R01130, EC 1.1.1.205). Catalysed by IMP dehydrogenase: guaB (ABWI00_01520).
Step 2: Xanthosine 5'-phosphate => GMP. ATP + Xanthosine 5'-phosphate + Ammonia <=> AMP + Diphosphate + GMP (R01230, EC 6.3.5.2). Catalysed by GMP synthase (glutamine-hydrolysing): ABWI00_01575, guaA (ABWI00_02600). Alternatively: ATP + Xanthosine 5'-phosphate + L-Glutamine + H2O <=> AMP + Diphosphate + GMP + L-Glutamate (R01231, EC 6.3.5.2). Catalysed by GMP synthase (glutamine-hydrolysing): ABWI00_01575, guaA.
Step 3: GMP <=> GDP. ATP + GMP <=> ADP + GDP (R00332, EC 2.7.4.8). Catalysed by guanylate kinase: gmk (ABWI00_10010).
Step 4: GDP <=> GTP. ATP + GDP <=> ADP + GTP (R00330, EC 2.7.4.6). Catalysed by nucleoside-diphosphate kinase: ndk.

[Reaction sequence 4]
Step 1: UMP <=> UDP. ATP + UMP <=> ADP + UDP (R00158, EC 2.7.4.22). Catalysed by uridylate kinase: pyrH (ABWI00_06610).
Step 2: UDP <=> UTP. ATP + UDP <=> ADP + UTP (R00156, EC 2.7.4.6). Catalysed by nucleoside-diphosphate kinase: ndk.
Step 3: UTP => CTP. ATP + UTP + Ammonia <=> ADP + Orthophosphate + CTP (R00571, EC 6.3.4.2). Catalysed by CTP synthase: ABWI00_04820. Alternatively: ATP + UTP + L-Glutamine + H2O <=> ADP + Orthophosphate + CTP + L-Glutamate (R00573, EC 6.3.4.2). Catalysed by CTP synthase: ABWI00_04820.
Step 4: CTP <=> CDP. ATP + CDP <=> ADP + CTP (R00570, EC 2.7.4.6). Catalysed by nucleoside-diphosphate kinase: ndk.

[Reaction sequence 5 (genes listed for only part of it)]
Step 1: AMP => IMP. Reaction R00181.
Step 2: IMP => Inosine. IMP + H2O <=> Inosine + Orthophosphate (R01126, EC 3.1.3.5). Catalysed by 5'/3'-nucleotidase: surE (ABWI00_06175).
Step 3: From the substrate of step 1: AMP => Adenosine. AMP + H2O <=> Adenosine + Orthophosphate (R00183, EC 3.1.3.5). Catalysed by 5'/3'-nucleotidase: surE.
Step 4: Adenosine => Inosine. Adenosine + H2O <=> Inosine + Ammonia (R01560, EC 3.5.4.4). Catalysed by purine-nucleoside/S-methyl-5'-thioadenosine phosphorylase / adenosine deaminase: pgeF (ABWI00_20320).
Step 5: Inosine <=> Hypoxanthine. Inosine + Orthophosphate <=> Hypoxanthine + alpha-D-Ribose 1-phosphate (R01863, EC 2.4.2.1). Catalysed by purine-nucleoside/S-methyl-5'-thioadenosine phosphorylase / adenosine deaminase: pgeF.
Step 6: Hypoxanthine => Xanthine. Hypoxanthine + NAD+ + H2O <=> Xanthine + NADH + H+ (R01768, EC 1.17.1.4). Catalysed by xanthine dehydrogenase YagR molybdenum-binding subunit: ABWI00_05675; xanthine dehydrogenase YagS FAD-binding subunit: ABWI00_05680; xanthine dehydrogenase YagT iron-sulfur-binding subunit: ABWI00_05685.
Step 7: Xanthine => Urate. Xanthine + NAD+ + H2O <=> Urate + NADH + H+ (R02103, EC 1.17.1.4). Catalysed by xanthine dehydrogenase YagR molybdenum-binding subunit: ABWI00_05675; xanthine dehydrogenase YagS FAD-binding subunit: ABWI00_05680; xanthine dehydrogenase YagT iron-sulfur-binding subunit: ABWI00_05685.

[Reaction sequence 6]
Step 1: IMP => N6-(1,2-Dicarboxyethyl)-AMP. GTP + IMP + L-Aspartate <=> GDP + Orthophosphate + N6-(1,2-Dicarboxyethyl)-AMP (R01135, EC 6.3.4.4). Catalysed by adenylosuccinate synthase: ABWI00_11020.
Step 2: N6-(1,2-Dicarboxyethyl)-AMP => AMP. N6-(1,2-Dicarboxyethyl)-AMP <=> Fumarate + AMP (R01083, EC 4.3.2.2). Catalysed by adenylosuccinate lyase: purB (ABWI00_01810).
Step 3: AMP <=> ADP. ATP + AMP <=> 2 ADP (R00127, EC 2.7.4.3). Catalysed by adenylate kinase: ABWI00_03775.
Step 4: ADP <=> ATP. ATP + NDP <=> ADP + Nucleoside triphosphate (R00331, EC 2.7.4.6). Catalysed by nucleoside-diphosphate kinase: ndk.

[Reaction sequence 7 (genes listed for only part of it)]
Step 1: GMP => Guanosine. GMP + H2O <=> Guanosine + Orthophosphate (R01227, EC 3.1.3.5). Catalysed by 5'/3'-nucleotidase: surE.
Step 2: Guanosine <=> Guanine. Guanosine + Orthophosphate <=> Guanine + alpha-D-Ribose 1-phosphate (R02147, EC 2.4.2.1). Catalysed by purine-nucleoside/S-methyl-5'-thioadenosine phosphorylase / adenosine deaminase: pgeF.
Step 3: Guanine => Xanthine. Reaction R01676.
Step 4: Xanthine => Urate. Reaction R02103 (ABWI00_05675, ABWI00_05680, ABWI00_05685), as in step 7 of reaction sequence 5.

[Further reactions]
* Adenine <=> AMP. AMP + Diphosphate <=> Adenine + 5-Phospho-alpha-D-ribose 1-diphosphate (R00190, EC 2.4.2.7). Catalysed by adenine phosphoribosyltransferase: ABWI00_13160.
* dGTP => Deoxyguanosine. dGTP + H2O <=> Deoxyguanosine + Triphosphate (R01856, EC 3.1.5.1). Catalysed by dGTPase: ABWI00_06230.
* dGMP => Deoxyguanosine. dGMP + H2O <=> Deoxyguanosine + Orthophosphate (R01968, EC 3.1.3.5, 3.1.3.89). Catalysed by 5'/3'-nucleotidase: surE; 5'-nucleotidase: ABWI00_00435.
* Guanine => GMP. GMP + Diphosphate <=> Guanine + 5-Phospho-alpha-D-ribose 1-diphosphate (R01229, EC 2.4.2.22). Catalysed by xanthine phosphoribosyltransferase: gpt (ABWI00_17610).
* dGMP <=> dGDP. ATP + dGMP <=> ADP + dGDP (R02090, EC 2.7.4.8). Catalysed by guanylate kinase: gmk.
* Uracil => UMP. UMP + Diphosphate <=> Uracil + 5-Phospho-alpha-D-ribose 1-diphosphate (R00966, EC 2.4.2.9). Catalysed by uracil phosphoribosyltransferase: upp (ABWI00_04030).
* UMP => Uridine. UMP + H2O <=> Uridine + Orthophosphate (R00963, EC 3.1.3.5). Catalysed by 5'/3'-nucleotidase: surE.
* CMP => Cytidine. CMP + H2O <=> Cytidine + Orthophosphate (R00511, EC 3.1.3.5). Catalysed by 5'/3'-nucleotidase: surE.
* CMP <=> CDP. ATP + CMP <=> ADP + CDP (R00512, EC 2.7.4.25). Catalysed by CMP/dCMP kinase: cmk (ABWI00_13780).
* dUMP => dUDP. ATP + dUMP <=> ADP + dUDP (R02098, EC 2.7.4.9). Catalysed by dTMP kinase: tmk.
* dUMP => Deoxyuridine. dUMP + H2O <=> Deoxyuridine + Orthophosphate (R02102, EC 3.1.3.5, 3.1.3.89). Catalysed by 5'/3'-nucleotidase: surE; 5'-nucleotidase: ABWI00_00435.
* dCMP => Deoxycytidine. dCMP + H2O <=> Deoxycytidine + Orthophosphate (R01664, EC 3.1.3.5, 3.1.3.89). Catalysed by 5'/3'-nucleotidase: surE; 5'-nucleotidase: ABWI00_00435.
* dCMP <=> dCDP. ATP + dCMP <=> ADP + dCDP (R01665, EC 2.7.4.25). Catalysed by CMP/dCMP kinase: cmk.
* dCTP => dUTP. dCTP + H2O <=> dUTP + Ammonia (R02325, EC 3.5.4.13). Catalysed by dCTP deaminase: ABWI00_11755.
* dTMP => Thymidine. dTMP + H2O <=> Thymidine + Orthophosphate (R01569, EC 3.1.3.5, 3.1.3.89). Catalysed by 5'/3'-nucleotidase: surE; 5'-nucleotidase: ABWI00_00435.
* Thymidine <=> Thymine. Thymidine + Orthophosphate <=> Thymine + 2-Deoxy-D-ribose 1-phosphate (R01570, EC 2.4.2.4). Catalysed by thymidine phosphorylase: ABWI00_05995.
* dTTP => dTMP. dTTP + H2O <=> dTMP + Diphosphate (R11323, EC 3.6.1.9). Catalysed by nucleoside triphosphate diphosphatase: mazG (ABWI00_06140).
* Adenosine <=> Adenine. Adenosine + Orthophosphate <=> Adenine + alpha-D-Ribose 1-phosphate (R01561, EC 2.4.2.1). Catalysed by purine-nucleoside/S-methyl-5'-thioadenosine phosphorylase / adenosine deaminase: pgeF.
* Xanthine => Xanthosine 5'-phosphate. Xanthosine 5'-phosphate + Diphosphate <=> Xanthine + 5-Phospho-alpha-D-ribose 1-diphosphate (R02142, EC 2.4.2.22). Catalysed by xanthine phosphoribosyltransferase: gpt.
* Xanthosine 5'-phosphate => Xanthosine. Xanthosine 5'-phosphate + H2O <=> Xanthosine + Orthophosphate (R02719, EC 3.1.3.5). Catalysed by 5'/3'-nucleotidase: surE.
* ATP => AMP. ATP + H2O <=> AMP + Diphosphate (R00087, EC 3.6.1.9). Catalysed by nucleoside triphosphate diphosphatase: mazG.
* GTP => GMP. GTP + H2O <=> GMP + Diphosphate (R00426, EC 3.6.1.9). Catalysed by nucleoside triphosphate diphosphatase: mazG.
* UTP => UMP. UTP + H2O <=> UMP + Diphosphate (R00662, EC 3.6.1.9). Catalysed by nucleoside triphosphate diphosphatase: mazG.
* CTP => CMP. CTP + H2O <=> CMP + Diphosphate (R00515, EC 3.6.1.9). Catalysed by nucleoside triphosphate diphosphatase: mazG.
* XTP => Xanthosine 5'-phosphate. XTP + H2O <=> Xanthosine 5'-phosphate + Diphosphate (R02720, EC 3.6.1.66). Catalysed by XTP/dITP diphosphohydrolase: rdgB (ABWI00_17090).
* dIDP <=> dITP. ATP + dIDP <=> ADP + dITP (R03530, EC 2.7.4.6). Catalysed by nucleoside-diphosphate kinase: ndk.
* dITP => 2'-Deoxyinosine 5'-phosphate. dITP + H2O <=> 2'-Deoxyinosine 5'-phosphate + Diphosphate (R03531, EC 3.6.1.66). Catalysed by XTP/dITP diphosphohydrolase: rdgB.
* 2'-Deoxyinosine 5'-phosphate => Deoxyinosine. 2'-Deoxyinosine 5'-phosphate + H2O <=> Deoxyinosine + Orthophosphate (R12958, EC 3.1.3.5, 3.1.3.89). Catalysed by 5'/3'-nucleotidase: surE; 5'-nucleotidase: ABWI00_00435.
* IDP <=> ITP. ATP + IDP <=> ADP + ITP (R00722, EC 2.7.4.6). Catalysed by nucleoside-diphosphate kinase: ndk.
* dAMP <=> dADP. ATP + dAMP <=> ADP + dADP (R01547, EC 2.7.4.3). Catalysed by adenylate kinase: ABWI00_03775.
* dAMP => Deoxyadenosine. dAMP + H2O <=> Deoxyadenosine + Orthophosphate (R02088, EC 3.1.3.5, 3.1.3.89). Catalysed by 5'/3'-nucleotidase: surE; 5'-nucleotidase: ABWI00_00435.

This pathway is Nucleotide metabolism - Algihabitans albus.
KEGG pathway aalu01232
Class: Pathway map

[Modules complete in this genome]
* Adenine ribonucleotide biosynthesis, IMP => ADP,ATP (M00049)
* Guanine ribonucleotide biosynthesis, IMP => GDP,GTP (M00050)
* Pyrimidine ribonucleotide biosynthesis, UMP => UDP/UTP,CDP/CTP (M00052)
* Deoxyribonucleotide biosynthesis, ADP/GDP/CDP/UDP => dATP/dGTP/dCTP/dUTP (M00053)
* Pyrimidine deoxyribonucleotide biosynthesis, UDP => dTTP (M00938)
* Adenine ribonucleotide degradation, AMP => Urate (M00958)
